One subsystem of Path2Models BMID000000140836, a genome-scale metabolic model of Kluyveromyces lactis (strain ATCC 8585 / CBS 2359 / DSM 70799 / NBRC 1267 / NRRL Y-1140 / WM37): 4 reactions and 2 genes.
The model assigns no subsystems; reactions are grouped by the KEGG pathway of their KEGG reaction, so a group may be only a fragment of its pathway. Arrows are two-way because the pipeline did not curate directions.

- 2 5'-deoxyadenosine + 2 L-methionine zwitterion + a [lipoyl-carrier protein] N6-lipoyl-L-lysine <=> 2 S-adenosyl-L-methionine + Protein N6-(octanoyl)lysine + 2 a sulfur acceptor in the intracellular. protein N6-(octanoyl)lysine:sulfur sulfurtransferase (EC 2.8.1.8), encoded by KLLA0F00836g.
- apoprotein + octanoyl-[acyl-carrier protein] <=> Protein N6-(octanoyl)lysine + holo-[acyl-carrier protein] in the intracellular. octanoyl-[acp]:protein N6-octanoyltransferase (EC 2.3.1.181), encoded by KLLA0D18777g.
- holo-[acyl-carrier protein] + a [lipoyl-carrier protein] N6-lipoyl-L-lysine <=> Lipoyl-[acp] + apoprotein in the intracellular. lipoyl-[acp]:protein N6-lipoyltransferase (EC 2.3.1.181), encoded by KLLA0D18777g.
- 2 5'-deoxyadenosine + 2 L-methionine zwitterion + Lipoyl-[acp] <=> 2 S-adenosyl-L-methionine + 2 a sulfur acceptor + octanoyl-[acyl-carrier protein] in the intracellular. octanoyl-[acp]:sulfur sulfurtransferase (EC 2.8.1.8), encoded by KLLA0F00836g.

Subsystem: Lipoic acid metabolism